Cardiolipin Biosynthesis CL(i-13:0/i-21:0/a-13:0/i-21:0) (SMP0059873, PW060817)

Organism: Homo sapiens
Category: Disease

Summary
Cardiolipin (CL) is an important component of the inner mitochondrial membrane where it constitutes about 20% of the total lipid composition. It is essential for the optimal function of numerous enzymes that are involved in mitochondrial energy metabolism. (Wikipedia) Cardiolipin biosynthesis occurs mainly in the mitochondria, but there also exists an alternative synthesis route for CDP-diacylglycerol that takes place in the endoplasmic reticulum. This second route may supplement this pathway. All membrane-localized enzymes are coloured dark green in the image. First, dihydroxyacetone phosphate (or glycerone phosphate) from glycolysis is used by the cytosolic enzyme glycerol-3-phosphate dehydrogenase [NAD(+)] to synthesize sn-glycerol 3-phosphate. Second, the mitochondrial outer membrane enzyme glycerol-3-phosphate acyltransferase esterifies an acyl-group to the sn-1 position of sn-glycerol 3-phosphate to form 1-acyl-sn-glycerol 3-phosphate (lysophosphatidic acid or LPA). Third, the enzyme 1-acyl-sn-glycerol-3-phosphate acyltransferase converts LPA into phosphatidic acid (PA or 1,2-diacyl-sn-glycerol 3-phosphate) by esterifying an acyl-group to the sn-2 position of the glycerol backbone. PA is then transferred to the inner mitochondrial membrane to continue cardiolipin synthesis. Fourth, magnesium-dependent phosphatidate cytidylyltransferase catalyzes the conversion of PA into CDP-diacylglycerol. Fifth, CDP-diacylglycerol--glycerol-3-phosphate 3-phosphatidyltransferase synthesizes phosphatidylglycerophosphate (PGP). Sixth, phosphatidylglycerophosphatase and protein-tyrosine phosphatase dephosphorylates PGP to form phosphatidylglycerol (PG). Last, cardiolipin synthase catalyzes the synthesis of cardiolipin by transferring a phosphatidyl group from a second CDP-diacylglycerol to PG. It requires a divalent metal cation cofactor. Newly synthesized cardiolipins undergo remodeling, a process carried out by the enzyme tafazzin. A mutated tafazzin gene disrupts this post-synthetic remodeling and causes Barth syndrome (BTHS), an X-linked human disease (PMID: 16973164). BTHS patients seem to lack acyl specificity and consequently, many potential cardiolipin species can exist (PMID: 16226238).

Steps
1. NADH + Dihydroxyacetone phosphate + Hydrogen Ion => NAD + Glycerol 3-phosphate; enzyme: Glycerol-3-phosphate dehydrogenase [NAD(+)], cytoplasmic (GPD1)
2. Isotridecanoyl-CoA + Glycerol 3-phosphate => Coenzyme A + LPA(i-13:0/0:0); enzyme: Glycerol-3-phosphate acyltransferase 1, mitochondrial (GPAM)
3. LPA(i-13:0/0:0) + Isoheneicosanoyl-CoA => Coenzyme A + PA(i-13:0/i-21:0); enzyme: 1-acyl-sn-glycerol-3-phosphate acyltransferase epsilon (AGPAT5)
4. Cytidine triphosphate + PA(i-13:0/i-21:0) => CDP-DG(i-13:0/i-21:0) + Pyrophosphate; enzyme: Phosphatidate cytidylyltransferase 2 (CDS2); EC 2.7.7.41
5. CDP-DG(i-13:0/i-21:0) + Glycerol 3-phosphate => Cytidine monophosphate + PGP(i-13:0/i-21:0); enzyme: CDP-diacylglycerol--glycerol-3-phosphate 3-phosphatidyltransferase, mitochondrial (PGS1); EC 2.7.8.5
6. PGP(i-13:0/i-21:0) + Water => PG(i-13:0/i-21:0) + Phosphate; enzyme: Phosphatidylglycerophosphatase and protein-tyrosine phosphatase 1 (PTPMT1)
7. CDP-DG(a-13:0/i-21:0) + PG(i-13:0/i-21:0) => Cytidine monophosphate + CL(i-13:0/i-21:0/a-13:0/i-21:0); enzyme: Cardiolipin synthase (CRLS1)

Linked pathways
Glycolysis via Dihydroxyacetone phosphate

Proteins
Phosphatidate cytidylyltransferase 2 (CDS2, O95674); Cardiolipin synthase (CRLS1, Q9UJA2); CDP-diacylglycerol--glycerol-3-phosphate 3-phosphatidyltransferase, mitochondrial (PGS1, Q32NB8); Glycerol-3-phosphate acyltransferase 1, mitochondrial (GPAM, Q9HCL2); Glycerol-3-phosphate dehydrogenase [NAD(+)], cytoplasmic (GPD1, P21695); Phosphatidylglycerophosphatase and protein-tyrosine phosphatase 1 (PTPMT1, Q8WUK0); 1-acyl-sn-glycerol-3-phosphate acyltransferase epsilon (AGPAT5, Q9NUQ2)

Metabolites
CDP-DG(a-13:0/i-21:0); CDP-DG(i-13:0/i-21:0); CL(i-13:0/i-21:0/a-13:0/i-21:0); Coenzyme A; Cytidine monophosphate; Cytidine triphosphate; Dihydroxyacetone phosphate; Glycerol 3-phosphate; Hydrogen Ion; Isoheneicosanoyl-CoA; Isotridecanoyl-CoA; LPA(i-13:0/0:0); NAD; NADH; PA(i-13:0/i-21:0); PG(i-13:0/i-21:0); PGP(i-13:0/i-21:0); Phosphate; Pyrophosphate; Water

References
PMID 16678169, PMID 21173190, PMID 22409430, PMID 18238778, PMID 16460752, PMID 24549054, PMID 7772607, PMID 14702039, PMID 17974005